1896974.0 (lanl/friendlyNets): Exchange and demand reactions
Organism: Bacteroides sp. 43_108
61 reactions.

Boundary reactions, extracellular space, both ways: Pb; H+; ARSENOBETAINE; PPi; Cd2+; Cbl; H2O; Cu2+; chromate; NH3; K+; Phosphate; Dulcose; Glucuronate; XAN; D-Galacturonate; Fe2+; Na+; BET; Cl-; Hg2+; L-Fucose; Sulfate; Vitamin B12; Uracil; L-Rhamnose; L-Lysine; Calomide; Oxalate; Formate; Mg; fe3; O2; CO2.
Boundary reactions, cytosol, leaves the system: Biomass; glycogen(n-1); S-Adenosyl-4-methylthio-2-oxobutanoate.
Boundary reactions, extracellular space, enters the system: NADP; Mn2+; Ciliatine; Spermidine; Folate; Agmatine; Nicotinamide ribonucleotide; L-Tryptophan; Maltohexaose; Thiamine phosphate; GSH; meso-2,6-Diaminopimelate; Zn2+; Co2+; Ca2+; CoA; Ala-His; 8-Amino-7-oxononanoate; Heme; L-Arginine; S-Adenosyl-L-methionine; 1,2-Diacyl-sn-glycerol dioctadecanoyl; Ala-Ala.
Boundary reactions, extracellular space, leaves the system: 7-8-Diaminononanoate.